# Metabolic pathways - Atopobium sp. oral taxon 416 (part 2 of 5)
KEGG pathway atb01100
Organism: Atopobium sp. oral taxon 416 (Prokaryotes > Bacteria > Actinomycetota > Atopobium)
Genes are placed on KEGG's reference pathway by orthology. The organism may not use every step.

Glycogen biosynthesis, glucose-1P => glycogen/starch (module M00854, complete in this genome):
4) ADP-glucose <=> Amylose. ADP-glucose + Amylose <=> ADP + Amylose (R02421, EC 2.4.1.21). Catalysed by starch synthase: glgA (J4859_00600), glgA (J4859_11325).
5) Amylose <=> Starch (R02110, EC 2.4.1.18). Catalysed by 1,4-alpha-glucan branching enzyme: glgB (J4859_00580), glgB (J4859_02885).

Thiamine salvage pathway, HMP/HET => TMP (module M00899, complete in this genome):
1) 5-(2-Hydroxyethyl)-4-methylthiazole <=> 4-Methyl-5-(2-phosphooxyethyl)thiazole. ATP + 5-(2-Hydroxyethyl)-4-methylthiazole <=> ADP + 4-Methyl-5-(2-phosphooxyethyl)thiazole (R04448, EC 2.7.1.50). Catalysed by hydroxyethylthiazole kinase: thiM (J4859_04410), J4859_06045.
2) New starting compound: 4-Amino-5-hydroxymethyl-2-methylpyrimidine <=> 4-Amino-2-methyl-5-(phosphooxymethyl)pyrimidine. ATP + 4-Amino-5-hydroxymethyl-2-methylpyrimidine <=> ADP + 4-Amino-2-methyl-5-(phosphooxymethyl)pyrimidine (R03471, EC 2.7.1.49). Catalysed by hydroxymethylpyrimidine/phosphomethylpyrimidine kinase: thiD (J4859_04420), thiD (J4859_06050).
3) 4-Amino-2-methyl-5-(phosphooxymethyl)pyrimidine <=> 4-Amino-5-hydroxymethyl-2-methylpyrimidine diphosphate. ATP + 4-Amino-2-methyl-5-(phosphooxymethyl)pyrimidine <=> ADP + 4-Amino-5-hydroxymethyl-2-methylpyrimidine diphosphate (R04509, EC 2.7.4.7). Catalysed by hydroxymethylpyrimidine/phosphomethylpyrimidine kinase: thiD.
4) 4-Amino-5-hydroxymethyl-2-methylpyrimidine diphosphate + 4-Methyl-5-(2-phosphooxyethyl)thiazole <=> Thiamin monophosphate. 4-Amino-5-hydroxymethyl-2-methylpyrimidine diphosphate + 4-Methyl-5-(2-phosphooxyethyl)thiazole <=> Diphosphate + Thiamin monophosphate (R03223, EC 2.5.1.3). Catalysed by thiamine-phosphate pyrophosphorylase: thiE (J4859_04415), J4859_06060.

Proline biosynthesis, glutamate => proline (module M00015, complete in this genome):
1) L-Glutamate <=> L-Glutamyl 5-phosphate. ATP + L-Glutamate <=> ADP + L-Glutamyl 5-phosphate (R00239, EC 2.7.2.11). Catalysed by glutamate 5-kinase: proB (J4859_09530).
2) L-Glutamyl 5-phosphate <=> L-Glutamate 5-semialdehyde. L-Glutamate 5-semialdehyde + Orthophosphate + NADP+ <=> L-Glutamyl 5-phosphate + NADPH + H+ (R03313, EC 1.2.1.41). Catalysed by glutamate-5-semialdehyde dehydrogenase: J4859_02925.
3) L-Glutamate 5-semialdehyde <=> (S)-1-Pyrroline-5-carboxylate. L-Glutamate 5-semialdehyde <=> (S)-1-Pyrroline-5-carboxylate + H2O (R03314). Non-enzymatic.
4) (S)-1-Pyrroline-5-carboxylate <=> L-Proline. L-Proline + NADP+ <=> (S)-1-Pyrroline-5-carboxylate + NADPH + H+ (R01251, EC 1.5.1.2). Catalysed by pyrroline-5-carboxylate reductase: proC (J4859_02895).

Arginine biosynthesis, ornithine => arginine (module M00844, complete in this genome):
1) Carbamoyl phosphate + L-Ornithine <=> L-Citrulline. Carbamoyl phosphate + L-Ornithine <=> Orthophosphate + L-Citrulline (R01398, EC 2.1.3.3). Catalysed by ornithine carbamoyltransferase: argF (J4859_09665).
2) L-Citrulline + L-Aspartate <=> N-(L-Arginino)succinate. ATP + L-Citrulline + L-Aspartate <=> AMP + Diphosphate + N-(L-Arginino)succinate (R01954, EC 6.3.4.5). Catalysed by argininosuccinate synthase: J4859_00235.
3) N-(L-Arginino)succinate <=> L-Arginine + Fumarate. N-(L-Arginino)succinate <=> Fumarate + L-Arginine (R01086, EC 4.3.2.1). Catalysed by argininosuccinate lyase: argH (J4859_00240).

Cysteine biosynthesis, serine => cysteine (module M00021, complete in this genome):
1) L-Serine <=> O-Acetyl-L-serine. L-Serine + Acetyl-CoA <=> O-Acetyl-L-serine + CoA (R00586, EC 2.3.1.30). Catalysed by serine O-acetyltransferase: cysE (J4859_07115).
2) O-Acetyl-L-serine + Hydrogen sulfide <=> L-Cysteine. O-Acetyl-L-serine + Hydrogen sulfide <=> L-Cysteine + Acetate (R00897, EC 2.5.1.47). Catalysed by cysteine synthase: cysK (J4859_07110).

Phosphate acetyltransferase-acetate kinase pathway, acetyl-CoA => acetate (module M00579, complete in this genome):
1) Acetyl-CoA <=> Acetyl phosphate. Acetyl-CoA + Orthophosphate <=> CoA + Acetyl phosphate (R00230, EC 2.3.1.8). Catalysed by phosphate acetyltransferase: pta (J4859_09835).
2) Acetyl phosphate <=> Acetate. ATP + Acetate <=> ADP + Acetyl phosphate (R00315, EC 2.7.2.1). Catalysed by acetate kinase: J4859_09850.

Valine/isoleucine biosynthesis, pyruvate => valine / 2-oxobutanoate => isoleucine (module M00019, partly present):
1) Pyruvate <=> (S)-2-Acetolactate. (S)-2-Acetolactate + CO2 <=> 2 Pyruvate (R00226, EC 2.2.1.6). Catalysed by acetolactate synthase I/II/III large subunit: ilvB.
2) (S)-2-Acetolactate <=> 3-Hydroxy-3-methyl-2-oxobutanoic acid (R05071, EC 1.1.1.86). Catalysed by ketol-acid reductoisomerase: ilvC (J4859_13235).
3) 3-Hydroxy-3-methyl-2-oxobutanoic acid => (R)-2,3-Dihydroxy-3-methylbutanoate. (R)-2,3-Dihydroxy-3-methylbutanoate + NADP+ <=> 3-Hydroxy-3-methyl-2-oxobutanoic acid + NADPH + H+ (R04440, EC 1.1.1.86). Catalysed by ketol-acid reductoisomerase: ilvC.
Alternative to steps 2-3: (S)-2-Acetolactate => (R)-2,3-Dihydroxy-3-methylbutanoate. (R)-2,3-Dihydroxy-3-methylbutanoate + NADP+ <=> (S)-2-Acetolactate + NADPH + H+ (R04439, EC 1.1.1.86). Catalysed by ketol-acid reductoisomerase: ilvC.
4) (R)-2,3-Dihydroxy-3-methylbutanoate <=> 3-Methyl-2-oxobutanoic acid. (R)-2,3-Dihydroxy-3-methylbutanoate <=> 3-Methyl-2-oxobutanoic acid + H2O (R04441, EC 4.2.1.9). Catalysed by dihydroxy-acid dehydratase: ilvD (J4859_13220), J4859_14780.
5) 3-Methyl-2-oxobutanoic acid <=> L-Valine. L-Valine + 2-Oxoglutarate <=> 3-Methyl-2-oxobutanoic acid + L-Glutamate (R01214, EC 2.6.1.42). Catalysed by branched-chain amino acid aminotransferase: J4859_12185.
6) New starting compound: 2-Oxobutanoate <=> (S)-2-Aceto-2-hydroxybutanoate. Pyruvate + 2-Oxobutanoate <=> (S)-2-Aceto-2-hydroxybutanoate + CO2 (R08648, EC 2.2.1.6). Catalysed by acetolactate synthase I/II/III large subunit: ilvB.
7) (S)-2-Aceto-2-hydroxybutanoate <=> (R)-3-Hydroxy-3-methyl-2-oxopentanoate (R05069, EC 1.1.1.86). Catalysed by ketol-acid reductoisomerase: ilvC.
8) (R)-3-Hydroxy-3-methyl-2-oxopentanoate => (R)-2,3-Dihydroxy-3-methylpentanoate. (R)-2,3-Dihydroxy-3-methylpentanoate + NADP+ <=> (R)-3-Hydroxy-3-methyl-2-oxopentanoate + NADPH + H+ (R05068, EC 1.1.1.86). Catalysed by ketol-acid reductoisomerase: ilvC.
9) (R)-2,3-Dihydroxy-3-methylpentanoate <=> (S)-3-Methyl-2-oxopentanoic acid. (R)-2,3-Dihydroxy-3-methylpentanoate <=> (S)-3-Methyl-2-oxopentanoic acid + H2O (R05070, EC 4.2.1.9). Catalysed by dihydroxy-acid dehydratase: ilvD, J4859_14780.
10) (S)-3-Methyl-2-oxopentanoic acid <=> L-Isoleucine. L-Isoleucine + 2-Oxoglutarate <=> (S)-3-Methyl-2-oxopentanoic acid + L-Glutamate (R02199, EC 2.6.1.42). Catalysed by branched-chain amino acid aminotransferase: J4859_12185.

De novo purine biosynthesis, PRPP + glutamine => IMP (module M00048, partly present):
1) 5-Phospho-alpha-D-ribose 1-diphosphate + L-Glutamine <=> 5-Phosphoribosylamine. 5-Phosphoribosylamine + Diphosphate + L-Glutamate <=> L-Glutamine + 5-Phospho-alpha-D-ribose 1-diphosphate + H2O (R01072, EC 2.4.2.14). Catalysed by amidophosphoribosyltransferase: J4859_00470.
2) 5-Phosphoribosylamine <=> 5'-Phosphoribosylglycinamide. ATP + 5-Phosphoribosylamine + Glycine <=> ADP + Orthophosphate + 5'-Phosphoribosylglycinamide (R04144, EC 6.3.4.13). Catalysed by phosphoribosylamine---glycine ligase: purD (J4859_00440).
3) 5'-Phosphoribosylglycinamide <=> 5'-Phosphoribosyl-N-formylglycinamide. 10-Formyltetrahydrofolate + 5'-Phosphoribosylglycinamide <=> Tetrahydrofolate + 5'-Phosphoribosyl-N-formylglycinamide (R04325, EC 2.1.2.2). Catalysed by phosphoribosylglycinamide formyltransferase 1: J4859_00480.
4) 5'-Phosphoribosyl-N-formylglycinamide <=> 2-(Formamido)-N1-(5'-phosphoribosyl)acetamidine. ATP + 5'-Phosphoribosyl-N-formylglycinamide + L-Glutamine + H2O <=> ADP + Orthophosphate + 2-(Formamido)-N1-(5'-phosphoribosyl)acetamidine + L-Glutamate (R04463, EC 6.3.5.3). Catalysed by phosphoribosylformylglycinamidine synthase: J4859_13080.
5) 2-(Formamido)-N1-(5'-phosphoribosyl)acetamidine <=> Aminoimidazole ribotide. ATP + 2-(Formamido)-N1-(5'-phosphoribosyl)acetamidine <=> ADP + Orthophosphate + Aminoimidazole ribotide (R04208, EC 6.3.3.1). Catalysed by phosphoribosylformylglycinamidine cyclo-ligase: J4859_00475.
6) Aminoimidazole ribotide <=> 5-Carboxyamino-1-(5-phospho-D-ribosyl)imidazole. Reaction R07404. No gene is listed for this step.
7) 5-Carboxyamino-1-(5-phospho-D-ribosyl)imidazole <=> 1-(5-Phospho-D-ribosyl)-5-amino-4-imidazolecarboxylate (R07405, EC 5.4.99.18). Catalysed by 5-(carboxyamino)imidazole ribonucleotide mutase: purE (J4859_00455).
8) 1-(5-Phospho-D-ribosyl)-5-amino-4-imidazolecarboxylate <=> 1-(5'-Phosphoribosyl)-5-amino-4-(N-succinocarboxamide)-imidazole. ATP + 1-(5-Phospho-D-ribosyl)-5-amino-4-imidazolecarboxylate + L-Aspartate <=> ADP + Orthophosphate + 1-(5'-Phosphoribosyl)-5-amino-4-(N-succinocarboxamide)-imidazole (R04591, EC 6.3.2.6). Catalysed by phosphoribosylaminoimidazole-succinocarboxamide synthase: J4859_00270.
9) 1-(5'-Phosphoribosyl)-5-amino-4-(N-succinocarboxamide)-imidazole <=> 1-(5'-Phosphoribosyl)-5-amino-4-imidazolecarboxamide. 1-(5'-Phosphoribosyl)-5-amino-4-(N-succinocarboxamide)-imidazole <=> Fumarate + 1-(5'-Phosphoribosyl)-5-amino-4-imidazolecarboxamide (R04559, EC 4.3.2.2). Catalysed by adenylosuccinate lyase: J4859_00245.
10) 1-(5'-Phosphoribosyl)-5-amino-4-imidazolecarboxamide <=> 1-(5'-Phosphoribosyl)-5-formamido-4-imidazolecarboxamide. 10-Formyltetrahydrofolate + 1-(5'-Phosphoribosyl)-5-amino-4-imidazolecarboxamide <=> Tetrahydrofolate + 1-(5'-Phosphoribosyl)-5-formamido-4-imidazolecarboxamide (R04560, EC 2.1.2.3). Catalysed by phosphoribosylaminoimidazolecarboxamide formyltransferase / IMP cyclohydrolase: J4859_02820.
11) 1-(5'-Phosphoribosyl)-5-formamido-4-imidazolecarboxamide <=> IMP. IMP + H2O <=> 1-(5'-Phosphoribosyl)-5-formamido-4-imidazolecarboxamide (R01127, EC 3.5.4.10). Catalysed by phosphoribosylaminoimidazolecarboxamide formyltransferase / IMP cyclohydrolase: J4859_02820; IMP cyclohydrolase: J4859_02825.

Tetrahydrofolate biosynthesis, GTP => THF (module M00126, partly present):
1) GTP <=> Formamidopyrimidine nucleoside triphosphate. GTP + H2O <=> Formamidopyrimidine nucleoside triphosphate (R00428, EC 3.5.4.16). Catalysed by GTP cyclohydrolase IA: folE (J4859_07690).
2) Formamidopyrimidine nucleoside triphosphate <=> 2,5-Diaminopyrimidine nucleoside triphosphate. Formamidopyrimidine nucleoside triphosphate + H2O <=> 2,5-Diaminopyrimidine nucleoside triphosphate + Formate (R05046, EC 3.5.4.16). Catalysed by GTP cyclohydrolase IA: folE.
3) 2,5-Diaminopyrimidine nucleoside triphosphate <=> 2,5-Diamino-6-(5'-triphosphoryl-3',4'-trihydroxy-2'-oxopentyl)-amino-4-oxopyrimidine (R05048, EC 3.5.4.16). Catalysed by GTP cyclohydrolase IA: folE.
4) 2,5-Diamino-6-(5'-triphosphoryl-3',4'-trihydroxy-2'-oxopentyl)-amino-4-oxopyrimidine <=> 7,8-Dihydroneopterin 3'-triphosphate. 7,8-Dihydroneopterin 3'-triphosphate + H2O <=> 2,5-Diamino-6-(5'-triphosphoryl-3',4'-trihydroxy-2'-oxopentyl)-amino-4-oxopyrimidine (R04639, EC 3.5.4.16). Catalysed by GTP cyclohydrolase IA: folE.
5) 7,8-Dihydroneopterin 3'-triphosphate <=> Dihydroneopterin phosphate. Reaction R04638. No gene is listed for this step.
6) Dihydroneopterin phosphate <=> 7,8-Dihydroneopterin. Reaction R04621. No gene is listed for this step.
7) 7,8-Dihydroneopterin <=> 6-(Hydroxymethyl)-7,8-dihydropterin. Reaction R03504. No gene is listed for this step.
8) 6-(Hydroxymethyl)-7,8-dihydropterin <=> 6-Hydroxymethyl-7,8-dihydropterin diphosphate. Reaction R03503. No gene is listed for this step.
9) From the product of step 7: 6-(Hydroxymethyl)-7,8-dihydropterin <=> Dihydropteroate. 6-(Hydroxymethyl)-7,8-dihydropterin + 4-Aminobenzoate <=> Dihydropteroate + H2O (R03066, EC 2.5.1.15). Catalysed by dihydropteroate synthase: folP (J4859_15020).
10) From the product of step 8: 6-Hydroxymethyl-7,8-dihydropterin diphosphate <=> Dihydropteroate. 6-Hydroxymethyl-7,8-dihydropterin diphosphate + 4-Aminobenzoate <=> Diphosphate + Dihydropteroate (R03067, EC 2.5.1.15). Catalysed by dihydropteroate synthase: folP.
11) Dihydropteroate <=> Dihydrofolate. ATP + Dihydropteroate + L-Glutamate <=> ADP + Orthophosphate + Dihydrofolate (R02237, EC 6.3.2.12, 6.3.2.17). Catalysed by dihydrofolate synthase / folylpolyglutamate synthase: J4859_07695.
12) Dihydrofolate <=> Tetrahydrofolate. Tetrahydrofolate + NAD+ <=> Dihydrofolate + NADH + H+ (R00936, EC 1.5.1.3). Catalysed by dihydrofolate reductase: J4859_07855. Alternatively: Tetrahydrofolate + NADP+ <=> Dihydrofolate + NADPH + H+ (R00939, EC 1.5.1.3). Catalysed by dihydrofolate reductase: J4859_07855.

Methionine biosynthesis, aspartate => homoserine => methionine (module M00017, partly present):
1) L-Aspartate <=> 4-Phospho-L-aspartate. Reaction R00480 (J4859_08275), as in step 1 of module M00018.
2) 4-Phospho-L-aspartate <=> L-Aspartate 4-semialdehyde. Reaction R02291 (J4859_08280), as in step 2 of module M00018.
3) L-Aspartate 4-semialdehyde <=> L-Homoserine. Reaction R01773 (J4859_08270), as in step 3 of module M00018. Alternatively: Reaction R01775 (J4859_08270), as in step 3 of module M00018.
4) L-Homoserine <=> O-Succinyl-L-homoserine. Succinyl-CoA + L-Homoserine <=> CoA + O-Succinyl-L-homoserine (R01777, EC 2.3.1.46). Catalysed by homoserine O-succinyltransferase/O-acetyltransferase: J4859_15305.
5) O-Succinyl-L-homoserine <=> L-Cystathionine. O-Succinyl-L-homoserine + L-Cysteine <=> L-Cystathionine + Succinate (R03260, EC 2.5.1.48). Catalysed by cystathionine gamma-synthase: J4859_12655.
6) From the product of step 3: L-Homoserine <=> O-Phospho-L-homoserine. Reaction R01771 (thrB), as in step 4 of module M00018.
7) O-Phospho-L-homoserine <=> L-Cystathionine. Reaction R13363. No gene is listed for this step.
8) L-Cystathionine <=> L-Homocysteine. Reaction R01286. No gene is listed for this step.
9) L-Homocysteine <=> L-Methionine. 5-Methyltetrahydrofolate + L-Homocysteine <=> Tetrahydrofolate + L-Methionine (R00946, EC 2.1.1.13). Catalysed by 5-methyltetrahydrofolate--homocysteine methyltransferase: J4859_10120. Alternatively: 5-Methyltetrahydropteroyltri-L-glutamate + L-Homocysteine <=> Tetrahydropteroyltri-L-glutamate + L-Methionine (R04405, EC 2.1.1.14). Catalysed by 5-methyltetrahydropteroyltriglutamate--homocysteine methyltransferase: metE (J4859_04255).

Histidine biosynthesis, PRPP => histidine (module M00026, partly present):
1) 5-Phospho-alpha-D-ribose 1-diphosphate <=> 1-(5-Phospho-D-ribosyl)-ATP. 1-(5-Phospho-D-ribosyl)-ATP + Diphosphate <=> ATP + 5-Phospho-alpha-D-ribose 1-diphosphate (R01071, EC 2.4.2.17). Catalysed by ATP phosphoribosyltransferase: J4859_11855.
2) 1-(5-Phospho-D-ribosyl)-ATP <=> Phosphoribosyl-AMP. Reaction R04035. No gene is listed for this step.
3) Phosphoribosyl-AMP <=> 5-(5-Phospho-D-ribosylaminoformimino)-1-(5-phosphoribosyl)-imidazole-4-carboxamide. Reaction R04037. No gene is listed for this step.
4) 5-(5-Phospho-D-ribosylaminoformimino)-1-(5-phosphoribosyl)-imidazole-4-carboxamide <=> N-(5'-Phospho-D-1'-ribulosylformimino)-5-amino-1-(5''-phospho-D-ribosyl)-4-imidazolecarboxamide (R04640, EC 5.3.1.16). Catalysed by phosphoribosylformimino-5-aminoimidazole carboxamide ribotide isomerase: J4859_11830.
5) N-(5'-Phospho-D-1'-ribulosylformimino)-5-amino-1-(5''-phospho-D-ribosyl)-4-imidazolecarboxamide <=> D-erythro-1-(Imidazol-4-yl)glycerol 3-phosphate. N-(5'-Phospho-D-1'-ribulosylformimino)-5-amino-1-(5''-phospho-D-ribosyl)-4-imidazolecarboxamide + L-Glutamine <=> D-erythro-1-(Imidazol-4-yl)glycerol 3-phosphate + 1-(5'-Phosphoribosyl)-5-amino-4-imidazolecarboxamide + L-Glutamate (R04558, EC 4.3.2.10). Catalysed by imidazole glycerol-phosphate synthase subunit HisF: hisF (J4859_11825); imidazole glycerol-phosphate synthase subunit HisH: hisH (J4859_11835).
6) D-erythro-1-(Imidazol-4-yl)glycerol 3-phosphate <=> 3-(Imidazol-4-yl)-2-oxopropyl phosphate. D-erythro-1-(Imidazol-4-yl)glycerol 3-phosphate <=> 3-(Imidazol-4-yl)-2-oxopropyl phosphate + H2O (R03457, EC 4.2.1.19). Catalysed by imidazoleglycerol-phosphate dehydratase: hisB (J4859_11840).
7) 3-(Imidazol-4-yl)-2-oxopropyl phosphate <=> L-Histidinol phosphate. L-Histidinol phosphate + 2-Oxoglutarate <=> 3-(Imidazol-4-yl)-2-oxopropyl phosphate + L-Glutamate (R03243, EC 2.6.1.9). Catalysed by histidinol-phosphate aminotransferase: hisC (J4859_11845).
8) L-Histidinol phosphate <=> L-Histidinol. L-Histidinol phosphate + H2O <=> L-Histidinol + Orthophosphate (R03013, EC 3.1.3.15). Catalysed by histidinol-phosphatase (PHP family): J4859_08850.
9) L-Histidinol <=> L-Histidinal. L-Histidinol + NAD+ <=> L-Histidinal + NADH + H+ (R03012, EC 1.1.1.23). Catalysed by histidinol dehydrogenase: hisD (J4859_11850).
10) L-Histidinal <=> L-Histidine. L-Histidinal + H2O + NAD+ <=> L-Histidine + NADH + H+ (R01163, EC 1.1.1.23). Catalysed by histidinol dehydrogenase: hisD.

Lysine biosynthesis, acetyl-DAP pathway, aspartate => lysine (module M00525, partly present):
1) L-Aspartate <=> 4-Phospho-L-aspartate. Reaction R00480 (J4859_08275), as in step 1 of module M00018.
2) 4-Phospho-L-aspartate <=> L-Aspartate 4-semialdehyde. Reaction R02291 (J4859_08280), as in step 2 of module M00018.
3) L-Aspartate 4-semialdehyde <=> (2S,4S)-4-Hydroxy-2,3,4,5-tetrahydrodipicolinate. L-Aspartate 4-semialdehyde + Pyruvate <=> (2S,4S)-4-Hydroxy-2,3,4,5-tetrahydrodipicolinate + H2O (R10147, EC 4.3.3.7). Catalysed by 4-hydroxy-tetrahydrodipicolinate synthase: J4859_06400, J4859_11775, J4859_14455.
4) (2S,4S)-4-Hydroxy-2,3,4,5-tetrahydrodipicolinate <=> 2,3,4,5-Tetrahydrodipicolinate. 2,3,4,5-Tetrahydrodipicolinate + NAD+ + H2O <=> (2S,4S)-4-Hydroxy-2,3,4,5-tetrahydrodipicolinate + NADH + H+ (R04198, EC 1.17.1.8). Catalysed by 4-hydroxy-tetrahydrodipicolinate reductase: dapB (J4859_06405). Alternatively: 2,3,4,5-Tetrahydrodipicolinate + NADP+ + H2O <=> (2S,4S)-4-Hydroxy-2,3,4,5-tetrahydrodipicolinate + NADPH + H+ (R04199, EC 1.17.1.8). Catalysed by 4-hydroxy-tetrahydrodipicolinate reductase: dapB.
5) 2,3,4,5-Tetrahydrodipicolinate <=> N-Acetyl-L-2-amino-6-oxopimelate. 2,3,4,5-Tetrahydrodipicolinate + Acetyl-CoA + H2O <=> N-Acetyl-L-2-amino-6-oxopimelate + CoA (R04364, EC 2.3.1.89). Catalysed by tetrahydrodipicolinate N-acetyltransferase: dapD (J4859_06255).
6) N-Acetyl-L-2-amino-6-oxopimelate <=> N6-Acetyl-LL-2,6-diaminoheptanedioate. Reaction R04467. No gene is listed for this step.
7) N6-Acetyl-LL-2,6-diaminoheptanedioate <=> LL-2,6-Diaminoheptanedioate. Reaction R02733. No gene is listed for this step.
8) LL-2,6-Diaminoheptanedioate <=> meso-2,6-Diaminoheptanedioate. Reaction R02735. No gene is listed for this step.
9) meso-2,6-Diaminoheptanedioate <=> L-Lysine. meso-2,6-Diaminoheptanedioate <=> L-Lysine + CO2 (R00451, EC 4.1.1.20). Catalysed by diaminopimelate decarboxylase: J4859_06250.

C5 isoprenoid biosynthesis, non-mevalonate pathway (module M00096, partly present):
1) D-Glyceraldehyde 3-phosphate + Pyruvate <=> 1-Deoxy-D-xylulose 5-phosphate. Reaction R05636. No gene is listed for this step.
2) 1-Deoxy-D-xylulose 5-phosphate <=> 2-C-Methyl-D-erythritol 4-phosphate. 2-C-Methyl-D-erythritol 4-phosphate + NADP+ <=> 1-Deoxy-D-xylulose 5-phosphate + NADPH + H+ (R05688, EC 1.1.1.267). Catalysed by 1-deoxy-D-xylulose-5-phosphate reductoisomerase: J4859_09350.
3) 2-C-Methyl-D-erythritol 4-phosphate <=> 4-(Cytidine 5'-diphospho)-2-C-methyl-D-erythritol. 2-C-Methyl-D-erythritol 4-phosphate + CTP <=> 4-(Cytidine 5'-diphospho)-2-C-methyl-D-erythritol + Diphosphate (R05633, EC 2.7.7.60). Catalysed by 2-C-methyl-D-erythritol 4-phosphate cytidylyltransferase: ispD (J4859_01185).
4) 4-(Cytidine 5'-diphospho)-2-C-methyl-D-erythritol <=> 2-Phospho-4-(cytidine 5'-diphospho)-2-C-methyl-D-erythritol. 4-(Cytidine 5'-diphospho)-2-C-methyl-D-erythritol + ATP <=> 2-Phospho-4-(cytidine 5'-diphospho)-2-C-methyl-D-erythritol + ADP (R05634, EC 2.7.1.148). Catalysed by 4-diphosphocytidyl-2-C-methyl-D-erythritol kinase: ispE (J4859_00730).
5) 2-Phospho-4-(cytidine 5'-diphospho)-2-C-methyl-D-erythritol <=> 2-C-Methyl-D-erythritol 2,4-cyclodiphosphate. 2-Phospho-4-(cytidine 5'-diphospho)-2-C-methyl-D-erythritol <=> 2-C-Methyl-D-erythritol 2,4-cyclodiphosphate + CMP (R05637, EC 4.6.1.12). Catalysed by 2-C-methyl-D-erythritol 2,4-cyclodiphosphate synthase: J4859_01190.
6) 2-C-Methyl-D-erythritol 2,4-cyclodiphosphate <=> 1-Hydroxy-2-methyl-2-butenyl 4-diphosphate. 2-C-Methyl-D-erythritol 2,4-cyclodiphosphate + 2 Reduced ferredoxin <=> 1-Hydroxy-2-methyl-2-butenyl 4-diphosphate + H2O + 2 Oxidized ferredoxin (R08689, EC 1.17.7.1). Catalysed by (E)-4-hydroxy-3-methylbut-2-enyl-diphosphate synthase: ispG (J4859_09340). Alternatively: 1-Hydroxy-2-methyl-2-butenyl 4-diphosphate + H2O + Oxidized flavodoxin <=> 2-C-Methyl-D-erythritol 2,4-cyclodiphosphate + Reduced flavodoxin (R10859, EC 1.17.7.3). Catalysed by (E)-4-hydroxy-3-methylbut-2-enyl-diphosphate synthase: ispG.
7) 1-Hydroxy-2-methyl-2-butenyl 4-diphosphate <=> Isopentenyl diphosphate. 1-Hydroxy-2-methyl-2-butenyl 4-diphosphate + 2 Reduced ferredoxin + 2 H+ <=> Isopentenyl diphosphate + 2 Oxidized ferredoxin + H2O (R05884, EC 1.17.7.4). Catalysed by 4-hydroxy-3-methylbut-2-en-1-yl diphosphate reductase: ispH (J4859_09060).
8) Isopentenyl diphosphate <=> Dimethylallyl diphosphate. Reaction R01123. No gene is listed for this step.

PreQ1 biosynthesis, GTP => 7-Aminomethyl-7-deazaguanine (module M00988, partly present):
1) GTP <=> Formamidopyrimidine nucleoside triphosphate. Reaction R00428 (folE), as in step 1 of module M00126.
2) Formamidopyrimidine nucleoside triphosphate <=> 2,5-Diaminopyrimidine nucleoside triphosphate. Reaction R05046 (folE), as in step 2 of module M00126.
3) 2,5-Diaminopyrimidine nucleoside triphosphate <=> 2,5-Diamino-6-(5'-triphosphoryl-3',4'-trihydroxy-2'-oxopentyl)-amino-4-oxopyrimidine. Reaction R05048 (folE), as in step 3 of module M00126.
4) 2,5-Diamino-6-(5'-triphosphoryl-3',4'-trihydroxy-2'-oxopentyl)-amino-4-oxopyrimidine <=> 7,8-Dihydroneopterin 3'-triphosphate. Reaction R04639 (folE), as in step 4 of module M00126.
5) 7,8-Dihydroneopterin 3'-triphosphate <=> 6-Carboxy-5,6,7,8-tetrahydropterin. 7,8-Dihydroneopterin 3'-triphosphate + H2O <=> 6-Carboxy-5,6,7,8-tetrahydropterin + Acetaldehyde + Triphosphate (R09959, EC 4.1.2.50). Catalysed by 6-pyruvoyltetrahydropterin/6-carboxytetrahydropterin synthase: J4859_03160.
6) 6-Carboxy-5,6,7,8-tetrahydropterin <=> 7-Carboxy-7-carbaguanine. Reaction R10002. No gene is listed for this step.
7) 7-Carboxy-7-carbaguanine <=> 7-Cyano-7-carbaguanine. 2 ATP + Ammonia + 7-Carboxy-7-carbaguanine <=> 2 AMP + 2 Diphosphate + 7-Cyano-7-carbaguanine (R09978, EC 6.3.4.20). Catalysed by 7-cyano-7-deazaguanine synthase: queC (J4859_10920).
8) 7-Cyano-7-carbaguanine <=> 7-Aminomethyl-7-carbaguanine. 7-Aminomethyl-7-carbaguanine + 2 NADP+ <=> 7-Cyano-7-carbaguanine + 2 NADPH + 2 H+ (R07605, EC 1.7.1.13). Catalysed by 7-cyano-7-deazaguanine reductase: queF (J4859_10915).

Shikimate pathway, phosphoenolpyruvate + erythrose-4P => chorismate (module M00022, partly present):
1) Phosphoenolpyruvate + D-Erythrose 4-phosphate <=> 2-Dehydro-3-deoxy-D-arabino-heptonate 7-phosphate. Phosphoenolpyruvate + D-Erythrose 4-phosphate + H2O <=> 2-Dehydro-3-deoxy-D-arabino-heptonate 7-phosphate + Orthophosphate (R01826, EC 2.5.1.54). Catalysed by 3-deoxy-7-phosphoheptulonate synthase: J4859_07120; 3-deoxy-7-phosphoheptulonate synthase: J4859_09610.
2) 2-Dehydro-3-deoxy-D-arabino-heptonate 7-phosphate <=> 3-Dehydroquinate. 2-Dehydro-3-deoxy-D-arabino-heptonate 7-phosphate <=> 3-Dehydroquinate + Orthophosphate (R03083, EC 4.2.3.4). Catalysed by 3-dehydroquinate synthase: aroB (J4859_09620).
3) 3-Dehydroquinate <=> 3-Dehydroshikimate. 3-Dehydroquinate <=> 3-Dehydroshikimate + H2O (R03084, EC 4.2.1.10). Catalysed by 3-dehydroquinate dehydratase II: J4859_09650.
4) 3-Dehydroshikimate <=> Shikimate. Reaction R02413. No gene is listed for this step.
5) Shikimate <=> Shikimate 3-phosphate. ATP + Shikimate <=> ADP + Shikimate 3-phosphate (R02412, EC 2.7.1.71). Catalysed by shikimate kinase: J4859_06635.
6) Shikimate 3-phosphate <=> 5-O-(1-Carboxyvinyl)-3-phosphoshikimate. Phosphoenolpyruvate + Shikimate 3-phosphate <=> Orthophosphate + 5-O-(1-Carboxyvinyl)-3-phosphoshikimate (R03460, EC 2.5.1.19). Catalysed by 3-phosphoshikimate 1-carboxyvinyltransferase: aroA (J4859_09625).
7) 5-O-(1-Carboxyvinyl)-3-phosphoshikimate <=> Chorismate. 5-O-(1-Carboxyvinyl)-3-phosphoshikimate <=> Chorismate + Orthophosphate (R01714, EC 4.2.3.5). Catalysed by chorismate synthase: aroC (J4859_09630).

De novo pyrimidine biosynthesis, glutamine (+ PRPP) => UMP (module M00051, partly present):
1) L-Glutamine <=> Carbamoyl phosphate. 2 ATP + L-Glutamine + HCO3- + H2O <=> 2 ADP + Orthophosphate + L-Glutamate + Carbamoyl phosphate (R00575, EC 6.3.5.5). Catalysed by carbamoyl-phosphate synthase large subunit: carB (J4859_07625); carbamoyl-phosphate synthase small subunit: carA (J4859_07620).
2) Carbamoyl phosphate <=> N-Carbamoyl-L-aspartate. Carbamoyl phosphate + L-Aspartate <=> Orthophosphate + N-Carbamoyl-L-aspartate (R01397, EC 2.1.3.2). Catalysed by aspartate carbamoyltransferase catalytic subunit: J4859_08475.
3) N-Carbamoyl-L-aspartate <=> (S)-Dihydroorotate. (S)-Dihydroorotate + H2O <=> N-Carbamoyl-L-aspartate (R01993, EC 3.5.2.3). Catalysed by dihydroorotase: J4859_08480.
4) (S)-Dihydroorotate <=> Orotate. (S)-Dihydroorotate + NAD+ <=> Orotate + H+ + NADH (R01869, EC 1.3.1.14). Catalysed by dihydroorotate dehydrogenase electron transfer subunit: J4859_08485; dihydroorotate dehydrogenase (NAD+) catalytic subunit: J4859_08490.
5) Orotate + 5-Phospho-alpha-D-ribose 1-diphosphate <=> Orotidine 5'-phosphate. Orotidine 5'-phosphate + Diphosphate <=> Orotate + 5-Phospho-alpha-D-ribose 1-diphosphate (R01870, EC 2.4.2.10). Catalysed by orotate phosphoribosyltransferase: pyrE (J4859_03100).
6) Orotidine 5'-phosphate <=> UMP. Orotidine 5'-phosphate <=> UMP + CO2 (R00965, EC 4.1.1.23). Catalysed by orotidine-5'-phosphate decarboxylase: pyrF (J4859_08495).

Pimeloyl-ACP biosynthesis, BioC-BioH pathway, malonyl-ACP => pimeloyl-ACP (module M00572, partly present):
1) Malonyl-[acyl-carrier protein] <=> Malonyl-[acp] methyl ester. Reaction R09543. No gene is listed for this step.
2) Malonyl-[acp] methyl ester <=> 3-Ketoglutaryl-[acp] methyl ester. Malonyl-[acp] methyl ester + Malonyl-[acyl-carrier protein] <=> 3-Ketoglutaryl-[acp] methyl ester + CO2 + Acyl-carrier protein (R10115, EC 2.3.1.179). Catalysed by 3-oxoacyl-[acyl-carrier-protein] synthase II: fabF.
3) 3-Ketoglutaryl-[acp] methyl ester <=> 3-Hydroxyglutaryl-[acp] methyl ester. 3-Ketoglutaryl-[acp] methyl ester + NADPH + H+ <=> 3-Hydroxyglutaryl-[acp] methyl ester + NADP+ (R10116, EC 1.1.1.100). Catalysed by 3-oxoacyl-[acyl-carrier protein] reductase: fabG.
4) 3-Hydroxyglutaryl-[acp] methyl ester <=> Enoylglutaryl-[acp] methyl ester. 3-Hydroxyglutaryl-[acp] methyl ester <=> Enoylglutaryl-[acp] methyl ester + H2O (R10117, EC 4.2.1.59). Catalysed by 3-hydroxyacyl-[acyl-carrier-protein] dehydratase: J4859_01025.
5) Enoylglutaryl-[acp] methyl ester <=> Glutaryl-[acp] methyl ester. Reaction R10118. No gene is listed for this step.
6) Glutaryl-[acp] methyl ester <=> 3-Ketopimeloyl-[acp] methyl ester. Glutaryl-[acp] methyl ester + Malonyl-[acyl-carrier protein] <=> 3-Ketopimeloyl-[acp] methyl ester + CO2 + Acyl-carrier protein (R10119, EC 2.3.1.179). Catalysed by 3-oxoacyl-[acyl-carrier-protein] synthase II: fabF.
7) 3-Ketopimeloyl-[acp] methyl ester <=> 3-Hydroxypimeloyl-[acp] methyl ester. 3-Ketopimeloyl-[acp] methyl ester + NADPH + H+ <=> 3-Hydroxypimeloyl-[acp] methyl ester + NADP+ (R10120, EC 1.1.1.100). Catalysed by 3-oxoacyl-[acyl-carrier protein] reductase: fabG.
8) 3-Hydroxypimeloyl-[acp] methyl ester <=> Enoylpimeloyl-[acp] methyl ester. 3-Hydroxypimeloyl-[acp] methyl ester <=> Enoylpimeloyl-[acp] methyl ester + H2O (R10121, EC 4.2.1.59). Catalysed by 3-hydroxyacyl-[acyl-carrier-protein] dehydratase: J4859_01025.
9) Enoylpimeloyl-[acp] methyl ester <=> Pimeloyl-[acyl-carrier protein] methyl ester. Reaction R10122. No gene is listed for this step.
10) Pimeloyl-[acyl-carrier protein] methyl ester <=> Pimeloyl-[acyl-carrier protein]. Reaction R09725. No gene is listed for this step.

Guanine ribonucleotide biosynthesis, IMP => GDP,GTP (module M00050, partly present):
1) IMP <=> Xanthosine 5'-phosphate. IMP + NAD+ + H2O <=> Xanthosine 5'-phosphate + NADH + H+ (R01130, EC 1.1.1.205). Catalysed by IMP dehydrogenase: J4859_08350.
